Citrate cycle (TCA cycle) - Streptomyces sp. VB1
KEGG pathway stvb00020
Organism: Streptomyces sp. VB1 (Prokaryotes > Bacteria > Actinomycetota > Streptomyces)
Derived from the reference map by orthology, which does not show that the pathway is active here.
Only part of this genome's gene assignments is listed here.
Class: Metabolism > Carbohydrate metabolism

Pyruvate oxidation, pyruvate => acetyl-CoA (module M00307, complete in this genome):
1. Pyruvate + Thiamin diphosphate => 2-(alpha-Hydroxyethyl)thiamine diphosphate. Pyruvate + Thiamin diphosphate <=> 2-(alpha-Hydroxyethyl)thiamine diphosphate + CO2 (R00014, EC 1.2.4.1). Catalysed by pyruvate dehydrogenase E1 component: aceE (OH133_27475), aceE (OH133_28585).
2. 2-(alpha-Hydroxyethyl)thiamine diphosphate + Enzyme N6-(lipoyl)lysine <=> [Dihydrolipoyllysine-residue acetyltransferase] S-acetyldihydrolipoyllysine + Thiamin diphosphate (R03270, EC 1.2.4.1). Catalysed by pyruvate dehydrogenase E1 component: aceE.
3. [Dihydrolipoyllysine-residue acetyltransferase] S-acetyldihydrolipoyllysine <=> Acetyl-CoA + Enzyme N6-(dihydrolipoyl)lysine. Acetyl-CoA + Enzyme N6-(dihydrolipoyl)lysine <=> CoA + [Dihydrolipoyllysine-residue acetyltransferase] S-acetyldihydrolipoyllysine (R02569, EC 2.3.1.12). Catalysed by pyruvate dehydrogenase E2 component (dihydrolipoyllysine-residue acetyltransferase): sucB (OH133_28595).
  Alternative to steps 1-3: Pyruvate => Acetyl-CoA. Pyruvate + CoA + NAD+ <=> Acetyl-CoA + CO2 + NADH + H+ (R00209, EC 1.2.1.104). Catalysed by pyruvate dehydrogenase E1 component: aceE; dihydrolipoyl dehydrogenase: lpdA (OH133_06205), lpdA (OH133_28600); pyruvate dehydrogenase E2 component (dihydrolipoyllysine-residue acetyltransferase): sucB.
4. Enzyme N6-(dihydrolipoyl)lysine <=> Enzyme N6-(lipoyl)lysine. Enzyme N6-(dihydrolipoyl)lysine + NAD+ <=> Enzyme N6-(lipoyl)lysine + NADH + H+ (R07618, EC 1.8.1.4). Catalysed by dihydrolipoyl dehydrogenase: lpdA.

Citrate cycle, first carbon oxidation, oxaloacetate => 2-oxoglutarate (module M00010, complete in this genome):
1. Oxaloacetate + Acetyl-CoA <=> Citrate. Reaction R00351.
2. Citrate <=> Isocitrate. Citrate <=> cis-Aconitate + H2O (R01325, EC 4.2.1.3). Catalysed by aconitate hydratase A / 2-methylisocitrate dehydratase: acnA (OH133_06670). Then: Isocitrate <=> cis-Aconitate + H2O (R01900, EC 4.2.1.3). Catalysed by aconitate hydratase A / 2-methylisocitrate dehydratase: acnA. Alternatively: Citrate <=> Isocitrate (R01324, EC 4.2.1.3). Catalysed by aconitate hydratase A / 2-methylisocitrate dehydratase: acnA.
3. Isocitrate => 2-Oxoglutarate. Reaction R01899 then R00268 or R00267 or R00709.

Further reactions:
  Succinyl-CoA <=> Succinate. ATP + Succinate + CoA <=> ADP + Orthophosphate + Succinyl-CoA (R00405, EC 6.2.1.5). Catalysed by succinyl-CoA synthetase alpha subunit: sucD (OH133_14345); succinyl-CoA synthetase beta subunit: sucC (OH133_14350).
  Succinate <=> Fumarate. Quinone + Succinate <=> Hydroquinone + Fumarate (R02164, EC 1.3.5.1). Catalysed by succinate dehydrogenase iron-sulfur subunit: OH133_02265.

Modules complete in this genome:
  Citrate cycle, first carbon oxidation, oxaloacetate => 2-oxoglutarate (M00010)
  Citrate cycle, second carbon oxidation, 2-oxoglutarate => oxaloacetate (M00011)
  Gluconeogenesis, oxaloacetate => fructose-6P (M00003)
  Pyruvate oxidation, pyruvate => acetyl-CoA (M00307)
